1314884.3 (emmamglass/ProbioticsAndWomensHealth): Purine metabolism
Organism: Lactobacillus acidophilus La-14
72 reactions and 78 genes.
The model file names no subsystems; reactions are grouped by the subsystem or pathway that their identifiers have in BiGG, VMH, KEGG or MetaCyc, so a group may be only a fragment of its pathway.
The model names genes by KEGG entries, such as syn:slr1134. These are probably homologs, not this organism's own genes.

1. Adp-Ribose Pyrophosphatase, EC 3.6.1.-, 3.6.1.13, 3.6.1.21
   H2O + ADPribose -> AMP + 2 H+ + ribose-5-phosphate  (cytosol)
   Genes: syn:slr1134 or lac:LBA0819

2. Adenylate Cyclase, Nucleus, EC 4.6.1.1
   ATP -> PPi + cAMP + H+  (cytosol)
   Genes: aba:Acid345_2395 or bof:FQV39_14950 or lfs:HFV01_24045 or ter:Tery_3412

3. Adenosine 3',5'-Phosphate 5'-Nucleotidohydrolase, Nucleus, EC 3.1.4.17, 3.1.4.53
   H2O + cAMP -> AMP + H+  (cytosol)
   Genes: ank:AnaeK_2144 or fsy:FsymDg_3445 or eio:H9L01_08020

4. Guanylate Cyclase, Nucleus, EC 4.6.1.1, 4.6.1.2
   GTP -> cGMP + PPi + H+  (cytosol)
   Genes: aba:Acid345_2395 or bof:FQV39_14950 or lfs:HFV01_24045 or ter:Tery_3412

5. 3.6.4.9-RXN, EC 3.6.1.15, 3.6.1.3, 3.6.1.5
   H2O + ATP -> ADP + Phosphate + H+  (cytosol)
   Genes: bla:BLA_1002 or aoe:Clos_1066 or saf:SULAZ_1426 or bsd:BLASA_1920 or carg:RSJ17_13455 or cfm:BJL90_02685 or cbi:CLJ_B1351 or lac:LBA1966 or chrz:CO230_01125

6. Sulfate Adenylyltransferase, EC 2.7.7.4
   APS + PPi -> Sulfate + ATP  (cytosol)
   Genes: rpe:RPE_1761 or cfus:CYFUS_006199 or star:G3545_22785 or bsym:CIT39_26695 or rbc:BN938_2741 or cad:Curi_c25190

7. Adenylylsulfate Kinase, EC 2.7.1.25
   ATP + APS <-> 3-phosphoadenylylsulfate + ADP + H+  (cytosol)
   Genes: rpe:RPE_1761 or cfus:CYFUS_006199 or star:G3545_22785 or bsym:CIT39_26695 or cad:Curi_c25190

8. 1-(5'-Phosphoribosyl)-5-Amino-4-Imidazolecarboxamide:Pyrophosphate Phosphoribosyltransferase, EC 2.4.2.7
   5-Amino-4-imidazolecarboxyamide + PRPP -> AICAR + PPi + H+  (cytosol)
   Genes: gme:Gmet_1422 or lac:LBA1242 or syf:Synpcc7942_2454

9. 10-Formyltetrahydrofolate:5'-phosphoribosyl-5-amino-4-, EC 2.1.2.3
   10-Formyltetrahydrofolate + AICAR <-> FAICAR + Tetrahydrofolate  (cytosol)
   Genes: lac:LBA1552

10. Phosphoribosylglycinamide Formyltransferase, EC 2.1.2.2
   10-Formyltetrahydrofolate + GAR <-> H+ + Tetrahydrofolate + N-Formyl-GAR  (cytosol)
   Genes: lac:LBA1553

11. Phosphoribosylformylglycinamidine Synthase, EC 6.3.5.3
   N-Formyl-GAR + H2O + ATP + L-Glutamine -> 5'-Phosphoribosylformylglycinamidine + ADP + Phosphate + L-Glutamate + H+  (cytosol)
   Genes: taci:TDSAC_1210

12. Phosphoribosylformylglycinamidine Cyclo-Ligase, EC 6.3.3.1
   ATP + 5'-Phosphoribosylformylglycinamidine <-> AIR + ADP + Phosphate + H+  (cytosol)
   Genes: erm:EYR00_11420 or lac:LBA1554

13. 5-Amino-1-(5-Phospho-D-Ribosyl)Imidazole:Carbon-Dioxide Ligase (Adp-Forming), EC 6.3.4.18
   ATP + H2CO3 + AIR -> 5-phosphoribosyl-5-carboxyaminoimidazole + ADP + Phosphate + 2 H+  (cytosol)
   Genes: lad:LA14_1552

14. IMP 1,2-hydrolase (decyclizing), EC 2.1.2.3, 3.5.4.10
   FAICAR -> H2O + IMP  (cytosol)
   Genes: lac:LBA1552

15. ADENYLOSUCCINATE-SYNTHASE-RXN, EC 6.3.4.4
   GTP + L-Aspartate + IMP -> Adenylosuccinate + Phosphate + GDP + 2 H+  (cytosol)
   Genes: lac:LBA1892

16. 6-N-(1,2-dicarboxyethyl)AMP AMP-lyase, EC 4.3.2.2
   Adenylosuccinate <-> AMP + Fumarate  (cytosol)
   Genes: lac:LBA1891

17. 6-N-(1,2-Dicarboxyethyl)Amp Amp-Lyase, EC 4.3.2.2
   SAICAR <-> Fumarate + AICAR  (cytosol)
   Genes: lac:LBA1891

18. 5'-AMP nucleotidase, EC 3.1.3.5, 3.1.3.99
   H2O + IMP <-> Phosphate + Inosine  (cytosol)
   Genes: ibu:IB211_02953c or bih:BIP78_1623 or lcr:LCRIS_01722 or lhl:LBHH_1007 or baci:B1NLA3E_18730

19. Inosinase, EC 3.2.2.1, 3.2.2.2
   Inosine + H2O <-> HYXN + beta-D-Ribofuranose  (cytosol)
   Genes: lac:LBA0865 or lac:LBA0591

20. Hypoxanthine Phosphoribosyltransferase, EC 2.4.2.8
   PRPP + HYXN -> PPi + H+ + IMP  (cytosol)
   Genes: lad:LA14_0642

21. IMP dehydrogenase, EC 1.1.1.205
   H2O + NAD + IMP <-> NADH + H+ + XMP  (cytosol)
   Genes: shj:SHELI_v1c08190 or lac:LBA0199

22. Xanthosine 5'-Phosphate Phosphohydrolase, EC 3.1.3.5
   XMP + H2O -> Phosphate + Xanthosine  (cytosol)
   Genes: ibu:IB211_02953c or bih:BIP78_1623 or lcr:LCRIS_01722 or lhl:LBHH_1007 or baci:B1NLA3E_18730

23. RXN0-363, EC 3.2.2.1, 3.2.2.8
   Xanthosine + H2O <-> XAN + D-Ribose  (cytosol)
   Genes: lac:LBA0865 or lac:LBA0591

24. Xmp:Pyrophosphate Phosphoribosyltransferase, EC 2.4.2.22, 2.4.2.8
   PRPP + XAN -> PPi + H+ + XMP  (cytosol)
   Genes: lad:LA14_0236 or lad:LA14_0642

25. Gmp Synthetase, EC 6.3.4.1, 6.3.5.2
   ATP + NH3 + XMP -> PPi + AMP + 3 H+ + GMP  (cytosol)
   Genes: lac:LBA0245 or caq:IM40_06665

26. Guanylate Kinase, EC 2.7.4.8
   GMP + ATP + H+ <-> GDP + ADP  (cytosol)
   Genes: lad:LA14_1747 or lac:LBA1325

27. Inosine-5'-Phosphate:Nadp+ Oxidoreductase (Aminating), EC 1.6.6.8, 1.7.1.7
   NADPH + 2 H+ + GMP -> IMP + NADP + NH3  (cytosol)
   Genes: lad:LA14_1884

28. 5'-AMP nucleotidase, EC 3.1.3.5
   H2O + GMP <-> Phosphate + Guanosine  (cytosol)
   Genes: ibu:IB211_02953c or bih:BIP78_1623 or lcr:LCRIS_01722 or lhl:LBHH_1007 or baci:B1NLA3E_18730

29. Guanosine ribohydrolase, EC 3.2.2.1
   Guanosine + H2O <-> Guanine + beta-D-Ribofuranose  (cytosol)
   Genes: lac:LBA0865 or lac:LBA0591

30. Diphosphate 5-Phospho-Alpha-D-Ribosyltransferase, EC 2.4.2.22, 2.4.2.7, 2.4.2.8
   Guanine + PRPP -> PPi + H+ + GMP  (cytosol)
   Genes: gme:Gmet_1422 or lac:LBA1242 or lad:LA14_0236 or syf:Synpcc7942_2454 or lad:LA14_0642

31. Guanine Deaminase, EC 3.5.4.3
   H2O + H+ + Guanine -> NH3 + XAN  (cytosol)
   Genes: rru:Rru_A0650

32. N-Ribosyladenine Ribohydrolase, EC 3.2.2.1, 3.2.2.7
   Adenosine + H2O <-> Adenine + beta-D-Ribofuranose  (cytosol)
   Genes: lac:LBA0865 or lac:LBA0591

33. ADENPRIBOSYLTRAN-RXN, EC 2.4.2.7, 2.4.2.8
   PRPP + Adenine -> PPi + AMP + H+  (cytosol)
   Genes: gme:Gmet_1422 or lac:LBA1242 or syf:Synpcc7942_2454 or lad:LA14_0642

34. GMP synthase, EC 6.3.5.2
   H2O + ATP + L-Glutamine + XMP -> PPi + AMP + L-Glutamate + 3 H+ + GMP  (cytosol)
   Genes: lac:LBA0245 or caq:IM40_06665

35. Adenosine Deaminase, EC 3.5.4.4
   H2O + H+ + Adenosine <-> NH3 + Inosine  (cytosol)
   Genes: lac:LBA1535

36. 5'-Nucleotidase, EC 3.1.3.5
   H2O + AMP -> Phosphate + Adenosine  (cytosol)
   Genes: ibu:IB211_02953c or bih:BIP78_1623 or lcr:LCRIS_01722 or lhl:LBHH_1007 or baci:B1NLA3E_18730

37. 2'-Deoxyadenosine 5'-Triphosphate:Oxydized-Thioredoxin 2'-Oxidoreductase, EC 1.17.4.2
   ATP + trdrd <-> dATP + H2O + trdox  (cytosol)
   Genes: lac:LBA0041

38. dATP:pyruvate 2-O-phosphotransferase, EC 2.7.1.40
   Phosphoenolpyruvate + H+ + dADP <-> Pyruvate + dATP  (cytosol)
   Genes: lac:LBA0957

39. GTP:pyruvate 2-O-phosphotransferase, EC 2.7.1.40
   GDP + Phosphoenolpyruvate + H+ <-> Pyruvate + GTP  (cytosol)
   Genes: lac:LBA0957

40. dATP:pyruvate O2-phosphotransferase, EC 2.7.1.40
   Phosphoenolpyruvate + H+ + dGDP <-> Pyruvate + dGTP  (cytosol)
   Genes: lac:LBA0957

41. 2'-Deoxyguanosine 5'-Triphosphate:Oxydized-Thioredoxin 2'-Oxidoreductase, EC 1.17.4.2
   GTP + trdrd <-> dGTP + H2O + trdox  (cytosol)
   Genes: lac:LBA0041

42. dGTP triphosphohydrolase, EC 3.1.5.1
   H2O + dGTP <-> Deoxyguanosine + H+ + Triphosphate  (cytosol)
   Genes: mfol:DXT68_11950

43. 2'-Deoxyguanosine 5'-triphosphate diphosphohydrolase, EC 3.6.1.-, 3.6.1.19
   H2O + dGTP -> PPi + 2 H+ + dGMP  (cytosol)
   Genes: lad:LA14_0421

44. Dgmp Phosphotransferase, EC 2.7.4.12, 2.7.4.8
   dGMP + ATP + H+ <-> dGDP + ADP  (cytosol)
   Genes: lad:LA14_1747 or lac:LBA1325

45. 2'-Deoxyguanosine 5'-diphosphate:oxidized-thioredoxin, EC 1.17.4.1
   GDP + trdrd <-> H2O + dGDP + trdox  (cytosol)
   Genes: lac:LBA1750 or jpo:G7058_09485

46. 2'-Deoxyadenosine 5'-diphosphate:oxidized-thioredoxin, EC 1.17.4.1
   ADP + trdrd <-> H2O + dADP + trdox  (cytosol)
   Genes: lac:LBA1750 or jpo:G7058_09485

47. Atp:Damp Phosphotransferase, EC 2.7.4.11, 2.7.4.3
   ATP + H+ + dAMP <-> dADP + ADP  (cytosol)
   Genes: lac:LBA0312

48. 2'-Deoxyguanosine 5'-monophosphate phosphohydrolase, EC 3.1.3.5
   H2O + dGMP -> Deoxyguanosine + Phosphate  (cytosol)
   Genes: ibu:IB211_02953c or clb:Clo1100_2133 or bih:BIP78_1623 or lcr:LCRIS_01722 or lhl:LBHH_1007 or baci:B1NLA3E_18730

49. Gtp Diphosphokinase, EC 2.7.6.5
   ATP + GTP <-> Guanosine 5'-triphosphate,3'-diphosphate + AMP + 2 H+  (cytosol)
   Genes: lai:LAC30SC_07970 or lac:LBA0932 or lac:LBA0646 or lad:LA14_1431

50. Guanosine-5'-Triphosphate,3'-Diphosphate Pyrophosphatase, EC 3.6.1.11, 3.6.1.40
   H2O + Guanosine 5'-triphosphate,3'-diphosphate -> Phosphate + H+ + Guanosine 3',5'-bis(diphosphate)  (cytosol)
   Genes: tav:G4V39_10830

51. Guanosine-3',5'-bis(diphosphate) 3'-pyrophosphohydrolase, EC 3.1.7.2
   Guanosine 3',5'-bis(diphosphate) + H2O -> PPi + GDP  (cytosol)
   Genes: lac:LBA0932

52. Adenylokinase, EC 2.7.4.3
   ATP + AMP + H+ <-> 2 ADP  (cytosol)
   Genes: lac:LBA0312

53. 5-carboxyamino-1-(5-phospho-D-ribosyl)imidazole carboxymutase, EC 5.4.99.18
   5'-Phosphoribosyl-4-carboxy-5-aminoimidazole -> H+ + 5-phosphoribosyl-5-carboxyaminoimidazole  (cytosol)
   Genes: lac:LBA1561

54. P1,P4-Bis(5'-nucleosyl)-tetraphosphate nucleotidohydrolase, EC 3.6.1.17
   XppppX + H2O -> XTP + H+ + XMP  (cytosol)
   Genes: lac:LBA0465 or pyw:PYWP30_01139

55. XTP pyrophosphohydrolase, EC 3.6.1.-, 3.6.1.19, 3.6.1.66
   XTP + H2O -> PPi + 2 H+ + XMP  (cytosol)
   Genes: lad:LA14_0421

56. Bis(5'-Nucleosyl)-Tetraphosphatase (Asymmetrical), EC 3.6.1.17
   GppppG + H2O -> GTP + H+ + GMP  (cytosol)
   Genes: lac:LBA0465 or pyw:PYWP30_01139

57. Glutamine Ribosylpyrophosphate 5-Phosphate Amidotransferase, EC 2.4.2.14
   H2O + L-Glutamine + PRPP -> PPi + L-Glutamate + H+ + 5-Phosphoribosylamine  (cytosol)
   Genes: lad:LA14_1547

58. Phosphoribosylglycinamide Synthetase, EC 6.3.4.13
   5-Phosphoribosylamine + ATP + Glycine -> ADP + Phosphate + H+ + GAR  (cytosol)
   Genes: lac:LBA1551

59. Phosphoribosylaminoimidazole-Succinocarboxamide Synthetase, EC 6.3.2.6
   ATP + L-Aspartate + 5'-Phosphoribosyl-4-carboxy-5-aminoimidazole -> ADP + Phosphate + 2 H+ + SAICAR  (cytosol)
   Genes: pra:PALO_01055 or lac:LBA1559

60. APS:ATP adenylyltransferase, EC 2.7.7.53
   ATP + APS -> Sulfate + H+ + AppppA  (cytosol)
   Genes: cef:CE0265 or paeq:R50912_01205

61. P1,P4-Bis(5'-Adenosyl)-Tetraphosphate Adenylohydrolase, EC 3.6.1.17, 3.6.1.61
   AppppA + H2O <-> ATP + AMP + H+  (cytosol)
   Genes: lac:LBA0465 or pyw:PYWP30_01139

62. ADP:ATP adenylyltransferase, EC 2.7.7.53
   ATP + ADP -> Phosphate + H+ + AppppA  (cytosol)
   Genes: cef:CE0265 or paeq:R50912_01205

63. 2',3'-Cyclic GMP 3'-nucleotidohydrolase, EC 3.1.4.16
   2',3'-Cyclic GMP + H2O <-> Gp + H+  (cytosol)
   Genes: lad:LA14_0970

64. 3'-nucleotidase (GMP), EC 3.1.3.6
   H2O + Gp -> Phosphate + Guanosine  (cytosol)
   Genes: lad:LA14_0970

65. 2',3'-Cyclic AMP 3'-nucleotidohydrolase, EC 3.1.4.16
   2',3'-Cyclic AMP + H2O <-> 3'-AMP + H+  (cytosol)
   Genes: lad:LA14_0970

66. 3'-Adenosine monophosphate phosphohydrolase, EC 3.1.3.6
   H2O + 3'-AMP -> Phosphate + Adenosine  (cytosol)
   Genes: lad:LA14_0970

67. 2'-Deoxyinosine-5'-triphosphate pyrophosphohydrolase, EC 3.6.1.-, 3.6.1.19
   dITP + H2O -> dIMP + PPi + 2 H+  (cytosol)
   Genes: lad:LA14_0421

68. GTP diphosphohydrolase (diphosphate-forming), EC 3.6.1.19, 3.6.1.8
   H2O + GTP -> PPi + 2 H+ + GMP  (cytosol)
   Genes: lad:LA14_0421

69. Inosine 5'-triphosphate pyrophosphohydrolase, EC 3.6.1.-, 3.6.1.19, 3.6.1.8
   H2O + ITP -> PPi + 2 H+ + IMP  (cytosol)
   Genes: lad:LA14_0421

70. ATP:deoxyadenosine 5'-phosphotransferase, EC 2.7.1.76
   Deoxyadenosine + ATP <-> dAMP + ADP + H+  (cytosol)
   Genes: lde:LDBND_2039 or lac:LBA1949

71. 2'-Deoxyadenosine 5'-monophosphate phosphohydrolase, EC 3.1.3.5
   H2O + dAMP -> Phosphate + Deoxyadenosine  (cytosol)
   Genes: ibu:IB211_02953c or clb:Clo1100_2133 or bih:BIP78_1623 or lcr:LCRIS_01722 or lhl:LBHH_1007 or baci:B1NLA3E_18730

72. Deoxyadenosine Aminohydrolase, EC 3.5.4.4
   H2O + H+ + Deoxyadenosine <-> Deoxyinosine + NH3  (cytosol)
   Genes: lac:LBA1535

Genes: lad:LA14_1747, lac:LBA1325, syn:slr1134, lac:LBA0819, aba:Acid345_2395, bof:FQV39_14950, lfs:HFV01_24045, ter:Tery_3412, bla:BLA_1002, aoe:Clos_1066, saf:SULAZ_1426, bsd:BLASA_1920, carg:RSJ17_13455, cfm:BJL90_02685, cbi:CLJ_B1351, lac:LBA1966, chrz:CO230_01125, lad:LA14_1884, rpe:RPE_1761, cfus:CYFUS_006199, star:G3545_22785, bsym:CIT39_26695, rbc:BN938_2741, cad:Curi_c25190, taci:TDSAC_1210, lac:LBA1892, lde:LDBND_2039, lac:LBA1949, gme:Gmet_1422, lac:LBA1242, syf:Synpcc7942_2454, lad:LA14_0642, lad:LA14_0236, lac:LBA0865, lac:LBA0591, lac:LBA1553, ibu:IB211_02953c, bih:BIP78_1623, lcr:LCRIS_01722, lhl:LBHH_1007, baci:B1NLA3E_18730, clb:Clo1100_2133, lac:LBA1535, lac:LBA1551, lac:LBA0245, caq:IM40_06665, shj:SHELI_v1c08190, lac:LBA0199, erm:EYR00_11420, lac:LBA1554, lac:LBA0041, rru:Rru_A0650, lai:LAC30SC_07970, lac:LBA0932, lac:LBA0646, lad:LA14_1431, lad:LA14_1552, lac:LBA0312, mfol:DXT68_11950, lac:LBA1561, lac:LBA1750, jpo:G7058_09485, ank:AnaeK_2144, fsy:FsymDg_3445, eio:H9L01_08020, lac:LBA1552, tav:G4V39_10830, lac:LBA0957, lac:LBA0465, pyw:PYWP30_01139, lac:LBA1891, lad:LA14_1547, pra:PALO_01055, lac:LBA1559, cef:CE0265, paeq:R50912_01205, lad:LA14_0970, lad:LA14_0421